Nitrotoluene degradation in Capnocytophaga sputigena
Subsystem of 1019.50 (emmamglass/PATHGENN), a genome-scale metabolic model of Capnocytophaga sputigena. It holds 3 reactions and 4 genes.
The model file names no subsystems; reactions are grouped by the subsystem or pathway that their identifiers have in BiGG, VMH, KEGG or MetaCyc, so a group may be only a fragment of its pathway.
Identifiers like poi:BOP93_21200 are KEGG genes, often of other species, which seem to stand in for this genome's matching genes.

- Trinitrotoluene + 2 NADPH + 2 H+ <=> 4-Hydroxylamino-2,6-dinitrotoluene + H2O + 2 NADP in the cytosol. rxn07804 (EC 1.-.-.-), encoded by poi:BOP93_21200 or cspu:CGC55_11100 or cspu:CGC55_09370 or chih:GWR21_28330.
- 2 NADH + 2 H+ + Trinitrotoluene <=> H2O + 2 NAD + 4-Hydroxylamino-2,6-dinitrotoluene in the cytosol. rxn07807 (EC 1.-.-.-), encoded by poi:BOP93_21200 or cspu:CGC55_11100 or cspu:CGC55_09370 or chih:GWR21_28330.
- 2 NADH + 2 H+ + Trinitrotoluene <=> 2-Hydroxylamino-4,6-dinitrotoluene + H2O + 2 NAD in the cytosol. rxn07832 (EC 1.-.-.-), encoded by poi:BOP93_21200 or cspu:CGC55_11100 or cspu:CGC55_09370 or chih:GWR21_28330.

Genes: poi:BOP93_21200, cspu:CGC55_11100, cspu:CGC55_09370, chih:GWR21_28330